Xenobiotic tolerance in an organism or community that the file does not name
Subsystem of SRR9220396.asm1 (Gibbons-Lab/2021_microbiome_course_data), a genome-scale metabolic model of an organism or community that the file does not name. It holds 10 reactions and 3 genes.
The model file names no subsystems; reactions are grouped by the subsystem or pathway that their identifiers have in BiGG, VMH, KEGG or MetaCyc, so a group may be only a fragment of its pathway.

- H+ + 2 NADPH + 2 4 6 Trinitrotoluene => 4 Hydroxylamino 2 6 dinitrotoluene + H2O + 2 NADP+ in the cytosol. TNT nitroreductase 4 Hydroxylamino 2 6 dinitrotoluene, encoded by k141_164_8 or k141_47_59.
- 4 Hydroxylamino 2 6 dinitrotoluene + 2 4 6 trinitrotoluene Meisenheimer dihydride complex => N N bis 3 5 dinitrotolyl amine + H2O + Nitrite in the cytosol. 2 4 6 dinitrotoluene meisenheimer dihydrideTNT derived hydroxylamines condensation, spontaneous (no gene).
- N N bis 3 5 dinitrotolyl amine [cytosol] + H+ [periplasm] => N N bis 3 5 dinitrotolyl amine [extracellular space] + H+ [cytosol]. N N bis 3 5 dinitrotolyl  amine extrusion pump, no gene assigned.
- H+ + 2 NADH + 2 4 6 Trinitrotoluene => 4 Hydroxylamino 2 6 dinitrotoluene + H2O + 2 NAD+ in the cytosol. TNT nitroreductase 4 Hydroxylamino 2 6 dinitrotoluene, encoded by k141_164_8 or k141_99_3.
- H+ + 2 NADPH + 2 4 6 Trinitrotoluene => 2 Hydroxylamino 4 6 dinitrotoluene + H2O + 2 NADP+ in the cytosol. TNT nitroreductase 2 Hydroxylamino 4 6 dinitrotoluene, encoded by k141_164_8.
- 2 Hydroxylamino 4 6 dinitrotoluene + 2 4 6 trinitrotoluene Meisenheimer dihydride complex => N 2 methyl 3 5 dinitrophenyl 4 methyl 3 5 dinitroaniline + H2O + Nitrite in the cytosol. 2 4 6 dinitrotoluene meisenheimer dihydrideTNT derived hydroxylamines condensation, spontaneous (no gene).
- N 2 methyl 3 5 dinitrophenyl 4 methyl 3 5 dinitroaniline [cytosol] + H+ [periplasm] => N 2 methyl 3 5 dinitrophenyl 4 methyl 3 5 dinitroaniline [extracellular space] + H+ [cytosol]. N  2 methyl 3 5 dinitrophenyl  4 methyl 3 5 dinitroaniline extrusion pump, no gene assigned.
- H+ + 2 NADH + 2 4 6 Trinitrotoluene => 2 Hydroxylamino 4 6 dinitrotoluene + H2O + 2 NAD+ in the cytosol. TNT nitroreductase 2 Hydroxylamino 4 6 dinitrotoluene, encoded by k141_164_8.
- H+ + NADPH + 2 2 4 6 Trinitrotoluene => NADP+ + 2 2 4 6 Trinitrotoluene Meisenheimer monohydride complex in the cytosol. TNT nitroreductase Meisenheimer monohydride complex forming, encoded by k141_164_8.
- H+ + NADPH + 2 2 4 6 Trinitrotoluene Meisenheimer monohydride complex => NADP+ + 2 2 4 6 trinitrotoluene Meisenheimer dihydride complex in the cytosol. TNT nitroreductase Meisenheimer dihydride complex forming, encoded by k141_164_8.